Pathway: Butanoate metabolism - Flavobacterium psychrophilum V3-5
KEGG pathway fpv00650
Organism: Flavobacterium psychrophilum V3-5 (Prokaryotes > Bacteria > Bacteroidota > Flavobacterium)
Derived from the reference map by orthology, which does not show that the pathway is active here.
Class: Metabolism > Carbohydrate metabolism

## Reactions
* Acetyl-CoA <=> Acetoacetyl-CoA. 2 Acetyl-CoA <=> CoA + Acetoacetyl-CoA (R00238, EC 2.3.1.9). Catalysed by acetyl-CoA C-acetyltransferase: IA03_03860, IA03_07645.
* (S)-3-Hydroxy-3-methylglutaryl-CoA => Acetoacetate + Acetyl-CoA. (S)-3-Hydroxy-3-methylglutaryl-CoA <=> Acetyl-CoA + Acetoacetate (R01360, EC 4.1.3.4). Catalysed by hydroxymethylglutaryl-CoA lyase: IA03_08855.
* Acetoacetate <=> Acetoacetyl-CoA. Succinyl-CoA + Acetoacetate <=> Succinate + Acetoacetyl-CoA (R00410, EC 2.8.3.5). Catalysed by 3-oxoacid CoA-transferase subunit A: IA03_00060; 3-oxoacid CoA-transferase subunit B: IA03_00085.
* Succinate <=> Fumarate. Quinone + Succinate <=> Hydroquinone + Fumarate (R02164, EC 1.3.5.1). Catalysed by succinate dehydrogenase flavoprotein subunit: sdhA (IA03_00410); succinate dehydrogenase iron-sulfur subunit: IA03_00420; succinate dehydrogenase cytochrome b subunit: IA03_00405.
* Pyruvate => (S)-2-Acetolactate. (S)-2-Acetolactate + CO2 <=> 2 Pyruvate (R00226, EC 2.2.1.6). Catalysed by acetolactate synthase I/II/III large subunit: IA03_02210; acetolactate synthase I/III small subunit: IA03_02205.
* Crotonoyl-CoA => Butanoyl-CoA. Butanoyl-CoA + NAD+ <=> Crotonoyl-CoA + NADH + H+ (R01171, EC 1.3.1.44). Catalysed by enoyl-[acyl-carrier protein] reductase / trans-2-enoyl-CoA reductase (NAD+): IA03_08980.
* Crotonoyl-CoA <=> (S)-3-Hydroxybutanoyl-CoA. (S)-3-Hydroxybutanoyl-CoA <=> Crotonoyl-CoA + H2O (R03026, EC 4.2.1.150). Catalysed by short-chain-enoyl-CoA hydratase: IA03_00180.
* (S)-3-Hydroxybutanoyl-CoA <=> Acetoacetyl-CoA. (S)-3-Hydroxybutanoyl-CoA + NAD+ <=> Acetoacetyl-CoA + NADH + H+ (R01975, EC 1.1.1.35). Catalysed by 3-hydroxyacyl-CoA dehydrogenase: IA03_08355.
* (S)-3-Hydroxybutanoyl-CoA <=> Acetoacetyl-CoA. (S)-3-Hydroxybutanoyl-CoA + NADP+ <=> Acetoacetyl-CoA + NADPH + H+ (R01976, EC 1.1.1.157). Catalysed by 3-hydroxybutyryl-CoA dehydrogenase: IA03_04685, IA03_09335.
